A KEGG organism pathway
Organism: Pseudomonas sp. ML2-2023-6 (Prokaryotes > Bacteria > other Gammaproteobacteria > Pseudomonas)
Projected from a reference pathway through KEGG orthologs, so not all of it need apply to this organism.
Only part of this genome's gene assignments is listed here.

Reactions
* Urea => CO2. Urea + H2O <=> CO2 + 2 Ammonia (R00131, EC 3.5.1.5). Catalysed by urease subunit beta: V6L79_00535, ureB (V6L79_17815).
* Urea => HCO3-. Urea + 2 H2O <=> HCO3- + 2 Ammonia (R13420, EC 3.5.1.5). Catalysed by urease subunit beta: V6L79_00535, ureB.

This pathway is Atrazine degradation - Pseudomonas sp. ML2-2023-6.
KEGG pathway psmz00791
Class: Metabolism > Xenobiotics biodegradation and metabolism
